Atrazine degradation - Acinetobacter sp. NCu2D-2
KEGG pathway aciu00791
Organism: Acinetobacter sp. NCu2D-2 (Prokaryotes > Bacteria > other Gammaproteobacteria > Acinetobacter)
The steps and any description are KEGG's general ones. This genome's genes are matched to them by orthology.
Class: Metabolism > Xenobiotics biodegradation and metabolism

[Reactions]
Urea => CO2. Urea + H2O <=> CO2 + 2 Ammonia (R00131, EC 3.5.1.5). Catalysed by urease subunit alpha: A3K93_05995, A3K93_14445; urease subunit beta: A3K93_06000; urease subunit gamma: A3K93_06005; urease subunit gamma/beta: A3K93_14440.
Urea => Urea-1-carboxylate. ATP + Urea + HCO3- <=> ADP + Orthophosphate + Urea-1-carboxylate (R00774, EC 6.3.4.6). Catalysed by urea/guanidine carboxylase: A3K93_14090.
Urea-1-carboxylate => CO2. Urea-1-carboxylate + H2O <=> 2 CO2 + 2 Ammonia (R00005, EC 3.5.1.54). Catalysed by allophanate hydrolase: A3K93_14065.
Urea => HCO3-. Urea + 2 H2O <=> HCO3- + 2 Ammonia (R13420, EC 3.5.1.5). Catalysed by urease subunit alpha: A3K93_05995, A3K93_14445; urease subunit beta: A3K93_06000; urease subunit gamma: A3K93_06005; urease subunit gamma/beta: A3K93_14440.
ATP + Guanidine + HCO3- <=> ADP + Orthophosphate + Carboxyguanidine (R13626, EC 6.3.4.26). Catalysed by urea/guanidine carboxylase: A3K93_14090.
